A KEGG organism pathway
Organism: Staphylococcus aureus subsp. aureus ED98 (Prokaryotes > Bacteria > Bacilli > Staphylococcus)
Genes are placed on KEGG's reference pathway by orthology. The organism may not use every step.

## Reactions
1-Hydroxymethylnaphthalene => 1-Naphthaldehyde. 1-Hydroxymethylnaphthalene + NAD+ <=> 1-Naphthaldehyde + NADH + H+ (R06917, EC 1.1.1.1). Catalysed by acetaldehyde dehydrogenase / alcohol dehydrogenase: SAAV_0116; alcohol dehydrogenase, propanol-preferring: adhP (SAAV_0569).
(2-Naphthyl)methanol => 2-Naphthaldehyde. (2-Naphthyl)methanol + NAD+ <=> 2-Naphthaldehyde + NADH + H+ (R06927, EC 1.1.1.1). Catalysed by acetaldehyde dehydrogenase / alcohol dehydrogenase: SAAV_0116; alcohol dehydrogenase, propanol-preferring: adhP.

Name of this pathway: Naphthalene degradation - Staphylococcus aureus subsp. aureus ED98
KEGG pathway sad00626
Class: Metabolism > Xenobiotics biodegradation and metabolism
